Degradation of aromatic compounds - Corynebacterium glutamicum ATCC 13032 (Kyowa Hakko)
KEGG pathway cgl01220
Organism: Corynebacterium glutamicum ATCC 13032 (Kyowa Hakko) (Prokaryotes > Bacteria > Actinomycetota > Corynebacterium)
Genes are placed on KEGG's reference pathway by orthology. The organism may not use every step.
Class: Pathway map

Microorganisms are known to be capable of degrading diverse chemical substances including man-made chemicals in the environment that are mostly aromatic compounds. This diagram illustrates combination patterns of reaction modules for biodegradation of aromatic compounds, consisting of three main types of ring dihydroxylation modules, followed by meta- or ortho-cleavage modules, together with an optional preprocessing module for converting methyl group to carboxyl group on the aromatic ring.

Benzoate degradation, benzoate => catechol / methylbenzoate => methylcatechol (module M00551, complete in this genome):
(1) Benzoate => (1R,6S)-1,6-Dihydroxycyclohexa-2,4-diene-1-carboxylate. Benzoate + NADH + H+ + Oxygen <=> (1R,6S)-1,6-Dihydroxycyclohexa-2,4-diene-1-carboxylate + NAD+ (R05621, EC 1.14.12.10). Catalysed by benzoate/toluate 1,2-dioxygenase subunit alpha: Cgl2404; benzoate/toluate 1,2-dioxygenase subunit beta: Cgl2405; benzoate/toluate 1,2-dioxygenase reductase component: Cgl2406.
(2) (1R,6S)-1,6-Dihydroxycyclohexa-2,4-diene-1-carboxylate => Catechol. (1R,6S)-1,6-Dihydroxycyclohexa-2,4-diene-1-carboxylate + NAD+ <=> Catechol + NADH + CO2 + H+ (R00813, EC 1.3.1.25). Catalysed by dihydroxycyclohexadiene carboxylate dehydrogenase: Cgl2407.
(3) New starting compound: Toluate => cis-1,2-Dihydroxy-4-methylcyclohexa-3,5-diene-1-carboxylate. Toluate + Oxygen + NADH + H+ <=> cis-1,2-Dihydroxy-4-methylcyclohexa-3,5-diene-1-carboxylate + NAD+ (R05290, EC 1.14.12.-). Catalysed by benzoate/toluate 1,2-dioxygenase subunit alpha: Cgl2404; benzoate/toluate 1,2-dioxygenase subunit beta: Cgl2405; benzoate/toluate 1,2-dioxygenase reductase component: Cgl2406.
(4) cis-1,2-Dihydroxy-4-methylcyclohexa-3,5-diene-1-carboxylate => 4-Methylcatechol. cis-1,2-Dihydroxy-4-methylcyclohexa-3,5-diene-1-carboxylate + NAD+ <=> 4-Methylcatechol + CO2 + NADH + H+ (R05292, EC 1.3.1.67). Catalysed by dihydroxycyclohexadiene carboxylate dehydrogenase: Cgl2407.
(5) New starting compound: o-Toluate => 1,2-Dihydroxy-6-methylcyclohexa-3,5-dienecarboxylate. o-Toluate + Oxygen + NADH + H+ <=> 1,2-Dihydroxy-6-methylcyclohexa-3,5-dienecarboxylate + NAD+ (R05428, EC 1.14.12.-). Catalysed by benzoate/toluate 1,2-dioxygenase subunit alpha: Cgl2404; benzoate/toluate 1,2-dioxygenase subunit beta: Cgl2405; benzoate/toluate 1,2-dioxygenase reductase component: Cgl2406.
(6) 1,2-Dihydroxy-6-methylcyclohexa-3,5-dienecarboxylate => 2,3-Dihydroxytoluene. 1,2-Dihydroxy-6-methylcyclohexa-3,5-dienecarboxylate + NAD+ <=> 2,3-Dihydroxytoluene + NADH + CO2 + H+ (R05314, EC 1.3.1.68). Catalysed by dihydroxycyclohexadiene carboxylate dehydrogenase: Cgl2407.
(7) New starting compound: m-Methylbenzoate => 1,6-Dihydroxy-5-methylcyclohexa-2,4-dienecarboxylate. m-Methylbenzoate + NADH + Oxygen + H+ <=> 1,6-Dihydroxy-5-methylcyclohexa-2,4-dienecarboxylate + NAD+ (R05665, EC 1.14.12.-). Catalysed by benzoate/toluate 1,2-dioxygenase subunit alpha: Cgl2404; benzoate/toluate 1,2-dioxygenase subunit beta: Cgl2405; benzoate/toluate 1,2-dioxygenase reductase component: Cgl2406.
(8) 1,6-Dihydroxy-5-methylcyclohexa-2,4-dienecarboxylate => 2,3-Dihydroxytoluene. 1,6-Dihydroxy-5-methylcyclohexa-2,4-dienecarboxylate + NAD+ <=> 2,3-Dihydroxytoluene + CO2 + NADH + H+ (R05309, EC 1.3.1.-). Catalysed by dihydroxycyclohexadiene carboxylate dehydrogenase: Cgl2407.

Catechol ortho-cleavage, catechol => 3-oxoadipate (module M00568, complete in this genome):
(1) Catechol => cis,cis-Muconate. Catechol + Oxygen <=> cis,cis-Muconate (R00817, EC 1.13.11.1). Catalysed by catechol 1,2-dioxygenase: Cgl2402.
(2) cis,cis-Muconate <=> (S)-5-Oxo-2,5-dihydrofuran-2-acetate (R06989, EC 5.5.1.1). Catalysed by muconate cycloisomerase: Cgl2401.
(3) (S)-5-Oxo-2,5-dihydrofuran-2-acetate <=> 2-Oxo-2,3-dihydrofuran-5-acetate (R06990, EC 5.3.3.4). Catalysed by muconolactone D-isomerase: Cgl2400.
(4) 2-Oxo-2,3-dihydrofuran-5-acetate => 3-Oxoadipate. 2-Oxo-2,3-dihydrofuran-5-acetate + H2O <=> 3-Oxoadipate (R02991, EC 3.1.1.24). Catalysed by 3-oxoadipate enol-lactonase: Cgl2393.

Further reactions:
* Catechol => 2-Hydroxymuconate semialdehyde. Catechol + Oxygen <=> 2-Hydroxymuconate semialdehyde (R00816, EC 1.13.11.2). Catalysed by catechol 2,3-dioxygenase: Cgl2088.
* 4-Methylcatechol => 2-Hydroxy-5-methyl-cis,cis-muconic semialdehyde. 4-Methylcatechol + Oxygen <=> 2-Hydroxy-5-methyl-cis,cis-muconic semialdehyde (R05295, EC 1.13.11.2). Catalysed by catechol 2,3-dioxygenase: Cgl2088.
* trans-Cinnamate => cis-3-(3-Carboxyethenyl)-3,5-cyclohexadiene-1,2-diol. trans-Cinnamate + Oxygen + NADH + H+ <=> cis-3-(3-Carboxyethenyl)-3,5-cyclohexadiene-1,2-diol + NAD+ (R06783, EC 1.14.12.19). Catalysed by 3-phenylpropionate/trans-cinnamate dioxygenase ferredoxin reductase component: Cgl0548, Cgl2709.
* 4-Methylcatechol => 3-Methyl-cis,cis-hexadienedioate. 4-Methylcatechol + Oxygen <=> 3-Methyl-cis,cis-hexadienedioate (R05299, EC 1.13.11.1). Catalysed by catechol 1,2-dioxygenase: Cgl2402.
* 3-Methyl-cis,cis-hexadienedioate <=> 3-Methylmuconolactone (R09229, EC 5.5.1.1). Catalysed by muconate cycloisomerase: Cgl2401.
* Toluate => cis-1,2-Dihydroxy-4-methylcyclohexa-3,5-diene-1-carboxylate. Toluate + Oxygen + NADPH + H+ <=> cis-1,2-Dihydroxy-4-methylcyclohexa-3,5-diene-1-carboxylate + NADP+ (R05291, EC 1.14.12.-). Catalysed by benzoate/toluate 1,2-dioxygenase subunit alpha: Cgl2404; benzoate/toluate 1,2-dioxygenase subunit beta: Cgl2405; benzoate/toluate 1,2-dioxygenase reductase component: Cgl2406.
* cis-1,2-Dihydroxy-4-methylcyclohexa-3,5-diene-1-carboxylate => 4-Methylcatechol. cis-1,2-Dihydroxy-4-methylcyclohexa-3,5-diene-1-carboxylate + NADP+ <=> 4-Methylcatechol + CO2 + NADPH + H+ (R05293, EC 1.3.1.67). Catalysed by dihydroxycyclohexadiene carboxylate dehydrogenase: Cgl2407.
* 3,4-Dihydroxybenzoate => 3-Carboxy-cis,cis-muconate. 3,4-Dihydroxybenzoate + Oxygen <=> 3-Carboxy-cis,cis-muconate (R01631, EC 1.13.11.3). Catalysed by protocatechuate 3,4-dioxygenase, alpha subunit: Cgl2397; protocatechuate 3,4-dioxygenase, beta subunit: Cgl2398.
* 3-Carboxy-cis,cis-muconate => 2-Carboxy-2,5-dihydro-5-oxofuran-2-acetate. 2-Carboxy-2,5-dihydro-5-oxofuran-2-acetate <=> 3-Carboxy-cis,cis-muconate (R03307, EC 5.5.1.2). Catalysed by 3-carboxy-cis,cis-muconate cycloisomerase: Cgl2046, Cgl2396.
* 2-Carboxy-2,5-dihydro-5-oxofuran-2-acetate => 2-Oxo-2,3-dihydrofuran-5-acetate. 2-Carboxy-2,5-dihydro-5-oxofuran-2-acetate <=> 2-Oxo-2,3-dihydrofuran-5-acetate + CO2 (R03470, EC 4.1.1.44). Catalysed by 4-carboxymuconolactone decarboxylase: Cgl1049, Cgl2395.
* 4-Hydroxybenzoate => 3,4-Dihydroxybenzoate. 4-Hydroxybenzoate + Oxygen + NADPH + H+ <=> 3,4-Dihydroxybenzoate + NADP+ + H2O (R01298, EC 1.14.13.2). Catalysed by p-hydroxybenzoate 3-monooxygenase: Cgl1077.
* Benzoate => (1R,6S)-1,6-Dihydroxycyclohexa-2,4-diene-1-carboxylate. Benzoate + NADPH + H+ + Oxygen <=> (1R,6S)-1,6-Dihydroxycyclohexa-2,4-diene-1-carboxylate + NADP+ (R05622, EC 1.14.12.10). Catalysed by benzoate/toluate 1,2-dioxygenase subunit alpha: Cgl2404; benzoate/toluate 1,2-dioxygenase subunit beta: Cgl2405; benzoate/toluate 1,2-dioxygenase reductase component: Cgl2406.
* 2,3-Dihydroxytoluene => 2-Hydroxy-6-keto-2,4-heptadienoate. 2,3-Dihydroxytoluene + Oxygen <=> 2-Hydroxy-6-keto-2,4-heptadienoate (R04089, EC 1.13.11.2). Catalysed by catechol 2,3-dioxygenase: Cgl2088.
* 3-Vinylcatechol => 2-Hydroxy-6-oxoocta-2,4,7-trienoate. 3-Vinylcatechol + Oxygen <=> 2-Hydroxy-6-oxoocta-2,4,7-trienoate (R05404, EC 1.13.11.2). Catalysed by catechol 2,3-dioxygenase: Cgl2088.
* 2-Chloromaleylacetate => 2-Maleylacetate. 2-Chloromaleylacetate + NADH <=> 2-Maleylacetate + NAD+ + Cl- (R05355, EC 1.3.1.32). Catalysed by maleylacetate reductase: Cgl1159, Cgl3057.
* Phenylpropanoate => cis-3-(Carboxy-ethyl)-3,5-cyclo-hexadiene-1,2-diol. Phenylpropanoate + Oxygen + NADH + H+ <=> cis-3-(Carboxy-ethyl)-3,5-cyclo-hexadiene-1,2-diol + NAD+ (R06782, EC 1.14.12.19). Catalysed by 3-phenylpropionate/trans-cinnamate dioxygenase ferredoxin reductase component: Cgl0548, Cgl2709.
* 1-Hydroxymethylnaphthalene => 1-Naphthaldehyde. 1-Hydroxymethylnaphthalene + NAD+ <=> 1-Naphthaldehyde + NADH + H+ (R06917, EC 1.1.1.1). Catalysed by alcohol dehydrogenase, propanol-preferring: Cgl2807.
* (2-Naphthyl)methanol => 2-Naphthaldehyde. (2-Naphthyl)methanol + NAD+ <=> 2-Naphthaldehyde + NADH + H+ (R06927, EC 1.1.1.1). Catalysed by alcohol dehydrogenase, propanol-preferring: Cgl2807.
* 2-Bromomaleylacetate => 2-Maleylacetate. 2-Bromomaleylacetate + NADH + H+ <=> 2-Maleylacetate + NAD+ + Bromide (R07781, EC 1.3.1.32). Catalysed by maleylacetate reductase: Cgl1159, Cgl3057.
* 2-Fluorobenzoate => 6-Fluorocyclohexadiene-cis,cis-1,2-diol-1-carboxylate. 2-Fluorobenzoate + NADH + H+ + Oxygen <=> 6-Fluorocyclohexadiene-cis,cis-1,2-diol-1-carboxylate + NAD+ (R08101, EC 1.14.12.10). Catalysed by benzoate/toluate 1,2-dioxygenase subunit alpha: Cgl2404; benzoate/toluate 1,2-dioxygenase subunit beta: Cgl2405; benzoate/toluate 1,2-dioxygenase reductase component: Cgl2406.
* 3-Fluorobenzoate => 5-Fluorocyclohexadiene-cis,cis-1,2-diol-1-carboxylate. 3-Fluorobenzoate + NADH + H+ + Oxygen <=> 5-Fluorocyclohexadiene-cis,cis-1,2-diol-1-carboxylate + NAD+ (R08109, EC 1.14.12.10). Catalysed by benzoate/toluate 1,2-dioxygenase subunit alpha: Cgl2404; benzoate/toluate 1,2-dioxygenase subunit beta: Cgl2405; benzoate/toluate 1,2-dioxygenase reductase component: Cgl2406.
* 5-Fluorocyclohexadiene-cis,cis-1,2-diol-1-carboxylate => 4-Fluorocatechol. 5-Fluorocyclohexadiene-cis,cis-1,2-diol-1-carboxylate + NAD+ <=> 4-Fluorocatechol + NADH + CO2 + H+ (R08112, EC 1.3.1.25). Catalysed by dihydroxycyclohexadiene carboxylate dehydrogenase: Cgl2407.
* 4-Fluorobenzoate => 4-Fluorocyclohexadiene-cis,cis-1,2-diol-1-carboxylate. 4-Fluorobenzoate + NADH + H+ + Oxygen <=> 4-Fluorocyclohexadiene-cis,cis-1,2-diol-1-carboxylate + NAD+ (R08110, EC 1.14.12.10). Catalysed by benzoate/toluate 1,2-dioxygenase subunit alpha: Cgl2404; benzoate/toluate 1,2-dioxygenase subunit beta: Cgl2405; benzoate/toluate 1,2-dioxygenase reductase component: Cgl2406.
* 4-Fluorocyclohexadiene-cis,cis-1,2-diol-1-carboxylate => 4-Fluorocatechol. 4-Fluorocyclohexadiene-cis,cis-1,2-diol-1-carboxylate + NAD+ <=> 4-Fluorocatechol + NADH + CO2 + H+ (R08113, EC 1.3.1.25). Catalysed by dihydroxycyclohexadiene carboxylate dehydrogenase: Cgl2407.

Modules complete in this genome:
* Benzoate degradation, benzoate => catechol / methylbenzoate => methylcatechol (M00551)
* Catechol ortho-cleavage, catechol => 3-oxoadipate (M00568)
